N-glycan metabolism in Homo sapiens
Subsystem of Recon3_3 (opencobra/COBRA.papers), a genome-scale metabolic model of Homo sapiens. It holds 7 reactions and 9 genes.
The model file names no subsystems; reactions are grouped by the subsystem or pathway that their identifiers have in BiGG, VMH, KEGG or MetaCyc, so a group may be only a fragment of its pathway.

reaction | equation | compartment | EC | gene rule | PMID
(2E, 6E)-Farnesyl Diphosphate Synthase | Diphosphate + Trans,Trans,Cis-Geranylgeranyl Diphosphate <-> Farnesyl Diphosphate + Dimethylallyl Diphosphate | cytosol | 2.5.1.10 | GGPS1 or FDPS | 9741684, 9054372
HMR 7255 | 20 H+ + Dehydrodolichol Diphosphate, Human Liver Homolog -> Dolichol Diphosphate, Human Liver Homolog | cytosol | - | - | -
Dolichyl-Diphosphate Phosphohydrolase | H2O + 0.1 Dolichol Diphosphate, Human Liver Homolog -> H+ + Orthophosphate + 0.1 Dolichyl Phosphate | cytosol | 3.6.1.43 | DOLPP1 | -
GDPmannose:Dolichyl-Phosphate O-Beta-D-Mannosyltransferase | Guanosine-Diphosphate-Alpha-D-Mannose + Dolichyl Phosphate -> GDP + Dolichyl Phosphate D-Mannose, Human Liver Homolog | cytosol | 2.4.1.83 | DPM1 or DPM2 or DPM3 | -
UDPglucose:Dolichyl-Phosphate Beta-D-Glucosyltransferase | 0.1 Dolichyl Phosphate + Uridine-5'-Diphosphate-Glucose -> 0.1 Dolichyl Beta-D-Glucosyl Phosphate, Human Liver Homolog + Uridine Diphosphate | endoplasmic reticulum | 2.4.1.117 | ALG5 | -
HMR 7328 | Uridine-5'-Diphosphate-N-Acetyl-Alpha-D-Glucosamine + ((N-Acetyl-D-Glucosaminyl)5-(Alpha-D-Mannosyl)2-Beta-D-Mannosyl-Diacetylchitobiosyl)-L-Asparagine (Protein) -> H+ + Uridine Diphosphate + (GlcNAc)6 (Man)3 (Asn)1 | Golgi apparatus | 2.4.1.155 | MGAT5 | -
Alpha-1, 6-Mannosyl-Glycoprotein 4-Beta-N-Acetylglucosaminyltransferase | Uridine-5'-Diphosphate-N-Acetyl-Alpha-D-Glucosamine + (GlcNAc)6 (Man)3 (Asn)1 -> H+ + Uridine Diphosphate + (GlcNAc)7 (Man)3 (Asn)1 | Golgi apparatus | 2.4.1.201 | MGAT4C | 10570912

Genes: GGPS1, FDPS, DOLPP1, DPM1, DPM2, DPM3, ALG5, MGAT5, MGAT4C